One subsystem of KBase model GCF_000212735.1, a genome-scale metabolic model of Haliscomenobacter hydrossis DSM 1100: 15 reactions and 17 genes.
The model file names no subsystems; reactions are grouped by the subsystem or pathway that their identifiers have in BiGG, VMH, KEGG or MetaCyc, so a group may be only a fragment of its pathway.

1. 5-Amino-2-oxopentanoate:2-oxoglutarate aminotransferase, EC 2.6.1.9
   2-Oxoglutarate + L-histidinol-phosphate ⇌ L-Glutamate + imidazole acetol-phosphate  (cytosol)
   Genes: HALHY_RS17195

2. 5-Formiminotetrahydrofolate:L-glutamate N-formiminotransferase, EC 2.1.2.5
   L-Glutamate + 5-Formiminotetrahydrofolate ⇌ Tetrahydrofolate + N-Formimino-L-glutamate  (cytosol)
   Genes: HALHY_RS14615

3. 1-(5-phospho-D-ribosyl)-ATP:diphosphate phospho-alpha-D-ribosyl-transferase, EC 2.4.2.17
   ATP + PRPP → PPi + H+ + Phosphoribosyl-ATP  (cytosol)
   Genes: HALHY_RS17185

4. Phosphoribosyl-ATP pyrophosphohydrolase, EC 3.6.1.31
   H2O + Phosphoribosyl-ATP → PPi + 2 H+ + Phosphoribosyl-AMP  (cytosol)
   Genes: HALHY_RS19160

5. 1-(5-phospho-D-ribosyl)-AMP 1,6-hydrolase, EC 3.5.4.19
   H2O + Phosphoribosyl-AMP ⇌ phosphoribosylformiminoaicar-phosphate  (cytosol)
   Genes: HALHY_RS19160

6. N-(5'-Phospho-D-ribosylformimino)-5-amino-1- (5''-phospho-D-ribosyl)-4-imidazolecarboxamide ketol-isomerase, EC 5.3.1.16
   H+ + phosphoribosylformiminoaicar-phosphate ⇌ phosphoribulosylformimino-AICAR-phosphate  (cytosol)
   Genes: HALHY_RS17210

7. Imidazole-glycerol-3-phosphate synthase, EC 2.4.2.-, 4.1.3.-, 4.3.2.10
   L-Glutamine + phosphoribulosylformimino-AICAR-phosphate → L-Glutamate + 2 H+ + D-erythro-imidazol-glycerol-phosphate + AICAR  (cytosol)
   Genes: HALHY_RS17205 and HALHY_RS17215

8. D-erythro-1-(Imidazol-4-yl)glycerol 3-phosphate hydro-lyase, EC 4.2.1.19
   D-erythro-imidazol-glycerol-phosphate → H2O + imidazole acetol-phosphate  (cytosol)
   Genes: HALHY_RS17200

9. L-Histidinol-phosphate phosphohydrolase, EC 3.1.3.15
   H2O + L-histidinol-phosphate → Phosphate + L-Histidinol  (cytosol)
   Genes: HALHY_RS17200

10. L-Histidinol:NAD+ oxidoreductase, EC 1.1.1.23
   NAD + L-Histidinol ⇌ NADH + H+ + L-Histidinal  (cytosol)
   Genes: HALHY_RS17190

11. L-Histidinal:NAD+ oxidoreductase, EC 1.1.1.23
   H2O + NAD + L-Histidinal → NADH + 2 H+ + L-Histidine  (cytosol)
   Genes: HALHY_RS17190

12. L-histidine ammonia-lyase (urocanate-forming), EC 4.3.1.3
   L-Histidine → NH3 + Urocanate  (cytosol)
   Genes: HALHY_RS14990

13. 4,5-Dihydro-4-oxo-5-imidazolepropanoate hydro-lyase, EC 4.2.1.49
   H+ + 4-Imidazolone-5-propanoate ⇌ H2O + Urocanate  (cytosol)
   Genes: HALHY_RS14985

14. 4-imidazolone-5-propanoate amidohydrolase, EC 3.5.2.7
   H2O + H+ + 4-Imidazolone-5-propanoate → N-Formimino-L-glutamate  (cytosol)
   Genes: HALHY_RS14980

15. Imidazole acetaldehyde:NAD+ oxidoreductase, EC 1.2.1.3
   H2O + NAD + Imidazole acetaldehyde → NADH + 2 H+ + 4-Imidazoleacetate  (cytosol)
   Genes: HALHY_RS22400 and HALHY_RS06490 and HALHY_RS08005 and HALHY_RS26085 and HALHY_RS25970

Genes: HALHY_RS17195, HALHY_RS14990, HALHY_RS17185, HALHY_RS17200, HALHY_RS17190, HALHY_RS19160, HALHY_RS17210, HALHY_RS14980, HALHY_RS17205, HALHY_RS17215, HALHY_RS22400, HALHY_RS06490, HALHY_RS08005, HALHY_RS26085, HALHY_RS25970, HALHY_RS14985, HALHY_RS14615

Subsystem: Histidine metabolism